A KEGG organism pathway
Organism: Salmonella enterica subsp. enterica serovar Heidelberg SL476 (Prokaryotes > Bacteria > Enterobacteria > Salmonella)
Projected from a reference pathway through KEGG orthologs, so not all of it need apply to this organism.

## Reactions
Phosphonoacetaldehyde => Acetaldehyde. Phosphonoacetaldehyde + H2O <=> Acetaldehyde + Orthophosphate (R00747, EC 3.11.1.1). Catalysed by phosphonoacetaldehyde hydrolase: phnX (SeHA_C0534).
2-Aminoethylphosphonate => Phosphonoacetaldehyde. 2-Aminoethylphosphonate + Pyruvate <=> Phosphonoacetaldehyde + L-Alanine (R04152, EC 2.6.1.37). Catalysed by 2-aminoethylphosphonate-pyruvate transaminase: phnW (SeHA_C0533).
2-Aminoethylphosphonate => 2-Acetamidoethylphosphonate. Acetyl-CoA + 2-Aminoethylphosphonate <=> 2-Acetamidoethylphosphonate + CoA (R11479, EC 2.3.1.280). Catalysed by (aminoalkyl)phosphonate N-acetyltransferase / [protein]-L-lysine N-acetyltransferase: SeHA_C4633.

This pathway is Phosphonate and phosphinate metabolism - Salmonella enterica subsp. enterica serovar Heidelberg SL476.
KEGG pathway seh00440
Class: Metabolism > Metabolism of other amino acids

Natural products containing carbon-phosphorous bonds, so-called C-P compounds, are derivatives of phosphonate and phosphinate with substitution of alkyl group for hydrogen of phosphorus-hydrogen bonds. C-P compounds have been found in many organisms, but only protists and bacteria, mostly Actinobacteria, have biosynthetic capacity. A common reaction in the biosynthetic pathway is C-P bond forming reaction from phosphoenolpyruvate (PEP) to phosphonopyruvate (PnPy) catalyzed by PEP phosphomutase. 2-Aminoethylphosphonate (AEP) is the most abundant C-P compound in the natural world. AEP derivatives include phosphonoprotein, phosphonoglycan, and phosphonolipid. Other known C-P compounds are bioactive substances used in medicine (antibiotics) and agriculture (herbicide) such as fosfomycin, FR-33289, rhizocticin, and bialaphos.
